A KEGG organism pathway
Organism: Pseudomonas plecoglossicida (Prokaryotes > Bacteria > other Gammaproteobacteria > Pseudomonas)
Genes are placed on KEGG's reference pathway by orthology. The organism may not use every step.

[Reaction sequence 1]
1) ADP => dADP. dADP + Thioredoxin disulfide + H2O <=> Thioredoxin + ADP (R02017, EC 1.17.4.1). Catalysed by ribonucleoside-diphosphate reductase alpha chain: RK21_00442; ribonucleoside-diphosphate reductase beta chain: RK21_00440.
2) dADP <=> dATP. ATP + dADP <=> ADP + dATP (R01137, EC 2.7.4.6). Catalysed by nucleoside-diphosphate kinase: RK21_04087.
3) New starting compound: GDP => dGDP. dGDP + Thioredoxin disulfide + H2O <=> GDP + Thioredoxin (R02019, EC 1.17.4.1). Catalysed by ribonucleoside-diphosphate reductase alpha chain: RK21_00442; ribonucleoside-diphosphate reductase beta chain: RK21_00440.
4) dGDP <=> dGTP. ATP + dGDP <=> ADP + dGTP (R01857, EC 2.7.4.6). Catalysed by nucleoside-diphosphate kinase: RK21_04087.
5) New starting compound: CDP => dCDP. dCDP + Thioredoxin disulfide + H2O <=> Thioredoxin + CDP (R02024, EC 1.17.4.1). Catalysed by ribonucleoside-diphosphate reductase alpha chain: RK21_00442; ribonucleoside-diphosphate reductase beta chain: RK21_00440.
6) dCDP <=> dCTP. ATP + dCDP <=> ADP + dCTP (R02326, EC 2.7.4.6). Catalysed by nucleoside-diphosphate kinase: RK21_04087.
7) New starting compound: UDP <=> dUDP. dUDP + Thioredoxin disulfide + H2O <=> Thioredoxin + UDP (R02018, EC 1.17.4.1). Catalysed by ribonucleoside-diphosphate reductase alpha chain: RK21_00442; ribonucleoside-diphosphate reductase beta chain: RK21_00440.
8) dUDP <=> dUTP. ATP + dUDP <=> ADP + dUTP (R02331, EC 2.7.4.6). Catalysed by nucleoside-diphosphate kinase: RK21_04087.

[Reaction sequence 2]
1) UDP <=> dUDP. Reaction R02018 (RK21_00442, RK21_00440), as in step 7 of reaction sequence 1.
2) dUDP <=> dUTP. Reaction R02331 (RK21_04087), as in step 8 of reaction sequence 1.
3) dUTP => dUMP. dUTP + H2O <=> dUMP + Diphosphate (R02100, EC 3.6.1.23). Catalysed by dUTP diphosphatase: RK21_04921.
4) dUMP => dTMP. dUMP + 5,10-Methylenetetrahydrofolate <=> Dihydrofolate + dTMP (R02101, EC 2.1.1.45). Catalysed by thymidylate synthase: RK21_05370.
5) dTMP => dTDP. ATP + dTMP <=> ADP + dTDP (R02094, EC 2.7.4.9). Catalysed by dTMP kinase: RK21_03474.
6) dTDP <=> dTTP. ATP + dTDP <=> ADP + dTTP (R02093, EC 2.7.4.6). Catalysed by nucleoside-diphosphate kinase: RK21_04087.

[Reaction sequence 3]
1) IMP => Xanthosine 5'-phosphate. IMP + NAD+ + H2O <=> Xanthosine 5'-phosphate + NADH + H+ (R01130, EC 1.1.1.205). Catalysed by IMP dehydrogenase: RK21_03940.
2) Xanthosine 5'-phosphate => GMP. ATP + Xanthosine 5'-phosphate + Ammonia <=> AMP + Diphosphate + GMP (R01230, EC 6.3.5.2). Catalysed by GMP synthase (glutamine-hydrolysing): RK21_03939. Alternatively: ATP + Xanthosine 5'-phosphate + L-Glutamine + H2O <=> AMP + Diphosphate + GMP + L-Glutamate (R01231, EC 6.3.5.2). Catalysed by GMP synthase (glutamine-hydrolysing): RK21_03939.
3) GMP <=> GDP. ATP + GMP <=> ADP + GDP (R00332, EC 2.7.4.8). Catalysed by guanylate kinase: RK21_04930.
4) GDP <=> GTP. ATP + GDP <=> ADP + GTP (R00330, EC 2.7.4.6). Catalysed by nucleoside-diphosphate kinase: RK21_04087.

[Reaction sequence 4]
1) UMP <=> UDP. ATP + UMP <=> ADP + UDP (R00158, EC 2.7.4.22). Catalysed by uridylate kinase: RK21_03810.
2) UDP <=> UTP. ATP + UDP <=> ADP + UTP (R00156, EC 2.7.4.6). Catalysed by nucleoside-diphosphate kinase: RK21_04087.
3) UTP => CTP. ATP + UTP + Ammonia <=> ADP + Orthophosphate + CTP (R00571, EC 6.3.4.2). Catalysed by CTP synthase: RK21_03793. Alternatively: ATP + UTP + L-Glutamine + H2O <=> ADP + Orthophosphate + CTP + L-Glutamate (R00573, EC 6.3.4.2). Catalysed by CTP synthase: RK21_03793.
4) CTP <=> CDP. ATP + CDP <=> ADP + CTP (R00570, EC 2.7.4.6). Catalysed by nucleoside-diphosphate kinase: RK21_04087.

[Reaction sequence 5 (genes listed for only part of it)]
1) AMP => IMP. Reaction R00181. No gene is listed for this step.
2) IMP => Inosine. IMP + H2O <=> Inosine + Orthophosphate (R01126, EC 3.1.3.5, 3.1.3.-). Catalysed by 5'-nucleotidase: RK21_02790; 5'/3'-nucleotidase: RK21_03783; GMP/IMP 5'-nucleotidase: RK21_04767.
3) From the substrate of step 1: AMP => Adenosine. AMP + H2O <=> Adenosine + Orthophosphate (R00183, EC 3.1.3.5). Catalysed by 5'-nucleotidase: RK21_02790; 5'/3'-nucleotidase: RK21_03783.
4) Adenosine => Inosine. Adenosine + H2O <=> Inosine + Ammonia (R01560, EC 3.5.4.4). Catalysed by purine-nucleoside/S-methyl-5'-thioadenosine phosphorylase / adenosine deaminase: RK21_04385.
5) Inosine <=> Hypoxanthine. Inosine + Orthophosphate <=> Hypoxanthine + alpha-D-Ribose 1-phosphate (R01863, EC 2.4.2.1). Catalysed by purine-nucleoside/S-methyl-5'-thioadenosine phosphorylase / adenosine deaminase: RK21_04385; purine/pyrimidine-nucleoside phosphorylase: RK21_00858.
6) Hypoxanthine => Xanthine. Hypoxanthine + NAD+ + H2O <=> Xanthine + NADH + H+ (R01768, EC 1.17.1.4). Catalysed by xanthine dehydrogenase small subunit: RK21_00829; xanthine dehydrogenase large subunit: RK21_00828.
7) Xanthine => Urate. Xanthine + NAD+ + H2O <=> Urate + NADH + H+ (R02103, EC 1.17.1.4). Catalysed by xanthine dehydrogenase small subunit: RK21_00829; xanthine dehydrogenase large subunit: RK21_00828.

[Reaction sequence 6]
1) IMP => N6-(1,2-Dicarboxyethyl)-AMP. GTP + IMP + L-Aspartate <=> GDP + Orthophosphate + N6-(1,2-Dicarboxyethyl)-AMP (R01135, EC 6.3.4.4). Catalysed by adenylosuccinate synthase: RK21_05642.
2) N6-(1,2-Dicarboxyethyl)-AMP => AMP. N6-(1,2-Dicarboxyethyl)-AMP <=> Fumarate + AMP (R01083, EC 4.3.2.2). Catalysed by adenylosuccinate lyase: RK21_01175.
3) AMP <=> ADP. ATP + AMP <=> 2 ADP (R00127, EC 2.7.4.3). Catalysed by adenylate kinase: RK21_03847.
4) ADP <=> ATP. ATP + NDP <=> ADP + Nucleoside triphosphate (R00331, EC 2.7.4.6). Catalysed by nucleoside-diphosphate kinase: RK21_04087.

[Reaction sequence 7]
1) GMP => Guanosine. GMP + H2O <=> Guanosine + Orthophosphate (R01227, EC 3.1.3.5, 3.1.3.-). Catalysed by 5'-nucleotidase: RK21_02790; 5'/3'-nucleotidase: RK21_03783; GMP/IMP 5'-nucleotidase: RK21_04767.
2) Guanosine <=> Guanine. Guanosine + Orthophosphate <=> Guanine + alpha-D-Ribose 1-phosphate (R02147, EC 2.4.2.1). Catalysed by purine-nucleoside/S-methyl-5'-thioadenosine phosphorylase / adenosine deaminase: RK21_04385; purine/pyrimidine-nucleoside phosphorylase: RK21_00858.
3) Guanine => Xanthine. Guanine + H2O <=> Xanthine + Ammonia (R01676, EC 3.5.4.3). Catalysed by guanine deaminase: RK21_00826.
4) Xanthine => Urate. Reaction R02103 (RK21_00829, RK21_00828), as in step 7 of reaction sequence 5.

[Further reactions]
AMP => Adenine. AMP + H2O <=> Adenine + D-Ribose 5-phosphate (R00182, EC 3.2.2.4). Catalysed by AMP nucleosidase: RK21_05759; pyrimidine/purine-5'-nucleotide nucleosidase: RK21_01471.
Adenine <=> AMP. AMP + Diphosphate <=> Adenine + 5-Phospho-alpha-D-ribose 1-diphosphate (R00190, EC 2.4.2.7). Catalysed by adenine phosphoribosyltransferase: RK21_00841.
Adenine => Hypoxanthine. Adenine + H2O <=> Hypoxanthine + Ammonia (R01244, EC 3.5.4.2). Catalysed by adenine deaminase: RK21_04411.
Hypoxanthine => IMP. IMP + Diphosphate <=> Hypoxanthine + 5-Phospho-alpha-D-ribose 1-diphosphate (R01132, EC 2.4.2.8). Catalysed by hypoxanthine phosphoribosyltransferase: RK21_04202.
dGTP => Deoxyguanosine. dGTP + H2O <=> Deoxyguanosine + Triphosphate (R01856, EC 3.1.5.1). Catalysed by dGTPase: RK21_03330.
dGMP => Deoxyguanosine. dGMP + H2O <=> Deoxyguanosine + Orthophosphate (R01968, EC 3.1.3.5). Catalysed by 5'-nucleotidase: RK21_02790; 5'/3'-nucleotidase: RK21_03783.
Guanine => GMP. GMP + Diphosphate <=> Guanine + 5-Phospho-alpha-D-ribose 1-diphosphate (R01229, EC 2.4.2.22, 2.4.2.8). Catalysed by hypoxanthine phosphoribosyltransferase: RK21_04202; xanthine phosphoribosyltransferase: RK21_04899.
dGMP <=> dGDP. ATP + dGMP <=> ADP + dGDP (R02090, EC 2.7.4.8). Catalysed by guanylate kinase: RK21_04930.
CMP => Cytosine. CMP + H2O <=> Cytosine + D-Ribose 5-phosphate (R00510, EC 3.2.2.10). Catalysed by pyrimidine/purine-5'-nucleotide nucleosidase: RK21_01471.
Cytosine => Uracil. Cytosine + H2O <=> Uracil + Ammonia (R00974, EC 3.5.4.1). Catalysed by cytosine/creatinine deaminase: RK21_01939.
Uracil => UMP. UMP + Diphosphate <=> Uracil + 5-Phospho-alpha-D-ribose 1-diphosphate (R00966, EC 2.4.2.9). Catalysed by uracil phosphoribosyltransferase: RK21_04203; pyrimidine operon attenuation protein / uracil phosphoribosyltransferase: RK21_02461, RK21_05524.
UMP => Uridine. UMP + H2O <=> Uridine + Orthophosphate (R00963, EC 3.1.3.5). Catalysed by 5'-nucleotidase: RK21_02790; 5'/3'-nucleotidase: RK21_03783.
UMP => Uracil. UMP + H2O <=> Uracil + D-Ribose 5-phosphate (R12955, EC 3.2.2.10). Catalysed by pyrimidine/purine-5'-nucleotide nucleosidase: RK21_01471.
Uridine <=> Uracil. Uridine + Orthophosphate <=> Uracil + alpha-D-Ribose 1-phosphate (R01876, EC 2.4.2.2). Catalysed by purine/pyrimidine-nucleoside phosphorylase: RK21_00858.
CMP => Cytidine. CMP + H2O <=> Cytidine + Orthophosphate (R00511, EC 3.1.3.5). Catalysed by 5'-nucleotidase: RK21_02790; 5'/3'-nucleotidase: RK21_03783.
CMP <=> CDP. ATP + CMP <=> ADP + CDP (R00512, EC 2.7.4.25). Catalysed by CMP/dCMP kinase: RK21_03629.
Cytidine <=> Cytosine. Cytidine + Orthophosphate <=> Cytosine + alpha-D-Ribose 1-phosphate (R02296, EC 2.4.2.2). Catalysed by purine/pyrimidine-nucleoside phosphorylase: RK21_00858.
dUMP => dUDP. ATP + dUMP <=> ADP + dUDP (R02098, EC 2.7.4.9). Catalysed by dTMP kinase: RK21_03474.
dUMP => Deoxyuridine. dUMP + H2O <=> Deoxyuridine + Orthophosphate (R02102, EC 3.1.3.5). Catalysed by 5'-nucleotidase: RK21_02790; 5'/3'-nucleotidase: RK21_03783.
dCMP => Deoxycytidine. dCMP + H2O <=> Deoxycytidine + Orthophosphate (R01664, EC 3.1.3.5). Catalysed by 5'-nucleotidase: RK21_02790; 5'/3'-nucleotidase: RK21_03783.
dCMP <=> dCDP. ATP + dCMP <=> ADP + dCDP (R01665, EC 2.7.4.25). Catalysed by CMP/dCMP kinase: RK21_03629.
dCTP => dUTP. dCTP + H2O <=> dUTP + Ammonia (R02325, EC 3.5.4.13). Catalysed by dCTP deaminase: RK21_00372.
dTMP => Thymidine. dTMP + H2O <=> Thymidine + Orthophosphate (R01569, EC 3.1.3.5). Catalysed by 5'-nucleotidase: RK21_02790; 5'/3'-nucleotidase: RK21_03783.
dTMP => Thymine. dTMP + H2O <=> Thymine + 2-Deoxy-D-ribose 1-phosphate (R12956, EC 3.2.2.10). Catalysed by pyrimidine/purine-5'-nucleotide nucleosidase: RK21_01471.
Thymidine <=> Thymine. Thymidine + Orthophosphate <=> Thymine + 2-Deoxy-D-ribose 1-phosphate (R01570, EC 2.4.2.2). Catalysed by purine/pyrimidine-nucleoside phosphorylase: RK21_00858.
dTTP => dTMP. dTTP + H2O <=> dTMP + Diphosphate (R11323, EC 3.6.1.9, 3.6.1.-). Catalysed by nucleoside triphosphate diphosphatase: RK21_03748; nucleoside triphosphate pyrophosphatase: RK21_04033.
Adenosine <=> Adenine. Adenosine + Orthophosphate <=> Adenine + alpha-D-Ribose 1-phosphate (R01561, EC 2.4.2.1). Catalysed by purine-nucleoside/S-methyl-5'-thioadenosine phosphorylase / adenosine deaminase: RK21_04385; purine/pyrimidine-nucleoside phosphorylase: RK21_00858.
Xanthine => Xanthosine 5'-phosphate. Xanthosine 5'-phosphate + Diphosphate <=> Xanthine + 5-Phospho-alpha-D-ribose 1-diphosphate (R02142, EC 2.4.2.22, 2.4.2.8). Catalysed by hypoxanthine phosphoribosyltransferase: RK21_04202; xanthine phosphoribosyltransferase: RK21_04899.
Xanthosine 5'-phosphate => Xanthosine. Xanthosine 5'-phosphate + H2O <=> Xanthosine + Orthophosphate (R02719, EC 3.1.3.5). Catalysed by 5'-nucleotidase: RK21_02790; 5'/3'-nucleotidase: RK21_03783.
Xanthosine <=> Xanthine. Xanthosine + Orthophosphate <=> Xanthine + alpha-D-Ribose 1-phosphate (R02297, EC 2.4.2.1). Catalysed by purine/pyrimidine-nucleoside phosphorylase: RK21_00858.
ATP => AMP. ATP + H2O <=> AMP + Diphosphate (R00087, EC 3.6.1.9). Catalysed by nucleoside triphosphate diphosphatase: RK21_03748.
GTP => GMP. GTP + H2O <=> GMP + Diphosphate (R00426, EC 3.6.1.9). Catalysed by nucleoside triphosphate diphosphatase: RK21_03748.
UTP => UMP. UTP + H2O <=> UMP + Diphosphate (R00662, EC 3.6.1.9, 3.6.1.-). Catalysed by nucleoside triphosphate diphosphatase: RK21_03748; nucleoside triphosphate pyrophosphatase: RK21_04033; UTP pyrophosphatase: RK21_05567.
CTP => CMP. CTP + H2O <=> CMP + Diphosphate (R00515, EC 3.6.1.9, 3.6.1.-). Catalysed by nucleoside triphosphate diphosphatase: RK21_03748; nucleoside triphosphate pyrophosphatase: RK21_04033.
XTP => Xanthosine 5'-phosphate. XTP + H2O <=> Xanthosine 5'-phosphate + Diphosphate (R02720, EC 3.6.1.66). Catalysed by XTP/dITP diphosphohydrolase: RK21_05417.
dIDP <=> dITP. ATP + dIDP <=> ADP + dITP (R03530, EC 2.7.4.6). Catalysed by nucleoside-diphosphate kinase: RK21_04087.
dITP => 2'-Deoxyinosine 5'-phosphate. dITP + H2O <=> 2'-Deoxyinosine 5'-phosphate + Diphosphate (R03531, EC 3.6.1.66). Catalysed by XTP/dITP diphosphohydrolase: RK21_05417.
2'-Deoxyinosine 5'-phosphate => Deoxyinosine. 2'-Deoxyinosine 5'-phosphate + H2O <=> Deoxyinosine + Orthophosphate (R12958, EC 3.1.3.5). Catalysed by 5'-nucleotidase: RK21_02790; 5'/3'-nucleotidase: RK21_03783.
IDP <=> ITP. ATP + IDP <=> ADP + ITP (R00722, EC 2.7.4.6). Catalysed by nucleoside-diphosphate kinase: RK21_04087.
dAMP <=> dADP. ATP + dAMP <=> ADP + dADP (R01547, EC 2.7.4.3). Catalysed by adenylate kinase: RK21_03847.
dAMP => Deoxyadenosine. dAMP + H2O <=> Deoxyadenosine + Orthophosphate (R02088, EC 3.1.3.5). Catalysed by 5'-nucleotidase: RK21_02790; 5'/3'-nucleotidase: RK21_03783.

This pathway is Nucleotide metabolism - Pseudomonas plecoglossicida.
KEGG pathway ppj01232
Class: Pathway map

[Modules complete in this genome]
Adenine ribonucleotide biosynthesis, IMP => ADP,ATP (M00049)
Guanine ribonucleotide biosynthesis, IMP => GDP,GTP (M00050)
Pyrimidine ribonucleotide biosynthesis, UMP => UDP/UTP,CDP/CTP (M00052)
Deoxyribonucleotide biosynthesis, ADP/GDP/CDP/UDP => dATP/dGTP/dCTP/dUTP (M00053)
Pyrimidine deoxyribonucleotide biosynthesis, UDP => dTTP (M00938)
Guanine ribonucleotide degradation, GMP => Urate (M00959)
Adenine ribonucleotide degradation, AMP => Urate (M00958)
